Nostoc-punctiforme (paromita98/RECONSTRUCTION-OF-GENOME-SCALE-METABOLIC-MODEL): anandamide lipoxygenation
Organism: Nostoc punctiforme
6 reactions and 2 genes.

1. Arachidonate:oxygen 15-oxidoreductase, EC 1.13.11.33
   O2 + Arachidonate → 15(S)-HPETE  (cytosol)
   Genes: NC_010628_1_8104099_8105916
   KEGG R01593; MetaNetX MNXR107075

2. Arachidonate:oxygen 5-oxidoreductase, EC 1.13.11.34
   O2 + Arachidonate → 5(S)-HPETE  (cytosol)
   Genes: NC_010628_1_664125_662707 or NC_010628_1_8104099_8105916
   KEGG R01595; MetaNetX MNXR107077

3. arachidonate:oxygen 5-oxidoreductase, EC 1.13.11.34
   5(S)-HPETE → H2O + LTA4  (cytosol)
   Genes: NC_010628_1_664125_662707 or NC_010628_1_8104099_8105916
   KEGG R03058; MetaNetX MNXR107920

4. arachidonate:oxygen 12-oxidoreductase, EC 1.13.11.31
   O2 + Arachidonate → 12(S)-HPETE  (cytosol)
   KEGG R01596; MetaNetX MNXR107078

5. Linoleate:oxygen 13-oxidoreductase, EC 1.13.11.12
   O2 + Linoleate → 13(S)-HPODE  (cytosol)
   Genes: NC_010628_1_8104099_8105916
   KEGG R03626; MetaNetX MNXR101097

6. Arachidonate 5-lipoxygenase, EC 1.13.11.34
   O2 + Arachidonate → H2O + LTA4  (cytosol)
   Genes: NC_010628_1_664125_662707 or NC_010628_1_8104099_8105916
   KEGG R08527; MetaNetX MNXR112068